Cardiolipin Biosynthesis CL(i-14:0/i-15:0/a-17:0/i-21:0) (SMP0062689, PW063644)

Organism: Homo sapiens
Category: Disease

Description
Cardiolipin (CL) is an important component of the inner mitochondrial membrane where it constitutes about 20% of the total lipid composition. It is essential for the optimal function of numerous enzymes that are involved in mitochondrial energy metabolism. (Wikipedia) Cardiolipin biosynthesis occurs mainly in the mitochondria, but there also exists an alternative synthesis route for CDP-diacylglycerol that takes place in the endoplasmic reticulum. This second route may supplement this pathway. All membrane-localized enzymes are coloured dark green in the image. First, dihydroxyacetone phosphate (or glycerone phosphate) from glycolysis is used by the cytosolic enzyme glycerol-3-phosphate dehydrogenase [NAD(+)] to synthesize sn-glycerol 3-phosphate. Second, the mitochondrial outer membrane enzyme glycerol-3-phosphate acyltransferase esterifies an acyl-group to the sn-1 position of sn-glycerol 3-phosphate to form 1-acyl-sn-glycerol 3-phosphate (lysophosphatidic acid or LPA). Third, the enzyme 1-acyl-sn-glycerol-3-phosphate acyltransferase converts LPA into phosphatidic acid (PA or 1,2-diacyl-sn-glycerol 3-phosphate) by esterifying an acyl-group to the sn-2 position of the glycerol backbone. PA is then transferred to the inner mitochondrial membrane to continue cardiolipin synthesis. Fourth, magnesium-dependent phosphatidate cytidylyltransferase catalyzes the conversion of PA into CDP-diacylglycerol. Fifth, CDP-diacylglycerol--glycerol-3-phosphate 3-phosphatidyltransferase synthesizes phosphatidylglycerophosphate (PGP). Sixth, phosphatidylglycerophosphatase and protein-tyrosine phosphatase dephosphorylates PGP to form phosphatidylglycerol (PG). Last, cardiolipin synthase catalyzes the synthesis of cardiolipin by transferring a phosphatidyl group from a second CDP-diacylglycerol to PG. It requires a divalent metal cation cofactor. Newly synthesized cardiolipins undergo remodeling, a process carried out by the enzyme tafazzin. A mutated tafazzin gene disrupts this post-synthetic remodeling and causes Barth syndrome (BTHS), an X-linked human disease (PMID: 16973164). BTHS patients seem to lack acyl specificity and consequently, many potential cardiolipin species can exist (PMID: 16226238).

Reactions and transport
1. NADH + Dihydroxyacetone phosphate + Hydrogen Ion => NAD + Glycerol 3-phosphate; catalysed by Glycerol-3-phosphate dehydrogenase [NAD(+)], cytoplasmic (GPD1)
2. Isotetradecanoyl-CoA + Glycerol 3-phosphate => Coenzyme A + LPA(i-14:0/0:0); catalysed by Glycerol-3-phosphate acyltransferase 1, mitochondrial (GPAM)
3. LPA(i-14:0/0:0) + Isopentadecanoyl-CoA => Coenzyme A + PA(i-14:0/i-15:0); catalysed by 1-acyl-sn-glycerol-3-phosphate acyltransferase epsilon (AGPAT5)
4. Cytidine triphosphate + PA(i-14:0/i-15:0) => CDP-DG(i-14:0/i-15:0) + Pyrophosphate; catalysed by Phosphatidate cytidylyltransferase 2 (CDS2); EC 2.7.7.41
5. CDP-DG(i-14:0/i-15:0) + Glycerol 3-phosphate => PGP(i-14:0/i-15:0) + Cytidine monophosphate; catalysed by CDP-diacylglycerol--glycerol-3-phosphate 3-phosphatidyltransferase, mitochondrial (PGS1); EC 2.7.8.5
6. PGP(i-14:0/i-15:0) + Water => PG(i-14:0/i-15:0) + Phosphate; catalysed by Phosphatidylglycerophosphatase and protein-tyrosine phosphatase 1 (PTPMT1)
7. PG(i-14:0/i-15:0) + CDP-DG(a-17:0/i-21:0) => CL(i-14:0/i-15:0/a-17:0/i-21:0) + Cytidine monophosphate; catalysed by Cardiolipin synthase (CRLS1)

Linked pathways
Glycolysis via Dihydroxyacetone phosphate

Proteins
Phosphatidate cytidylyltransferase 2 (CDS2, O95674); Cardiolipin synthase (CRLS1, Q9UJA2); CDP-diacylglycerol--glycerol-3-phosphate 3-phosphatidyltransferase, mitochondrial (PGS1, Q32NB8); Glycerol-3-phosphate acyltransferase 1, mitochondrial (GPAM, Q9HCL2); Glycerol-3-phosphate dehydrogenase [NAD(+)], cytoplasmic (GPD1, P21695); Phosphatidylglycerophosphatase and protein-tyrosine phosphatase 1 (PTPMT1, Q8WUK0); 1-acyl-sn-glycerol-3-phosphate acyltransferase epsilon (AGPAT5, Q9NUQ2)

Metabolites
CDP-DG(a-17:0/i-21:0); CDP-DG(i-14:0/i-15:0); CL(i-14:0/i-15:0/a-17:0/i-21:0); Coenzyme A; Cytidine monophosphate; Cytidine triphosphate; Dihydroxyacetone phosphate; Glycerol 3-phosphate; Hydrogen Ion; Isopentadecanoyl-CoA; Isotetradecanoyl-CoA; LPA(i-14:0/0:0); NAD; NADH; PA(i-14:0/i-15:0); PG(i-14:0/i-15:0); PGP(i-14:0/i-15:0); Phosphate; Pyrophosphate; Water

References
PMID 16678169, PMID 21173190, PMID 22409430, PMID 18238778, PMID 16460752, PMID 24549054, PMID 7772607, PMID 14702039, PMID 17974005